model (Naufal-Alif28/KPN_GENRE): Lipopolysaccharide Biosynthesis / Recycling
Organism: Klebsiella pneumoniae subsp. pneumoniae MGH 78578
16 reactions and 15 genes.
The model file names no subsystems; reactions are grouped by the subsystem or pathway that their identifiers have in BiGG, VMH, KEGG or MetaCyc, so a group may be only a fragment of its pathway.

1. UDP-galacturonate 4-epimerase (GLA)
   2 H+ + NADH + UDP-D-glucuronate => NAD+ + UDPgalacturonate  (cytosol)
   Genes: uge

2. 3-deoxy -D-manno-octulosonic -acid 8-phosphate synthase (KDOPS), EC 2.5.1.55
   D-Arabinose 5-phosphate + H2O + Phosphoenolpyruvate => 3-Deoxy-D-manno-octulosonate 8-phosphate + Phosphate  (cytosol)
   Genes: kdsA

3. 3-deoxy-manno-octulosonate-8-phosphatase (KDOPP), EC 3.1.3.45
   H2O + 3-Deoxy-D-manno-octulosonate 8-phosphate => 3-Deoxy-D-manno-2-octulosonate + Phosphate  (cytosol)
   Genes: yrbI

4. Sedoheptulose 7-phosphate isomerase (S7PI), EC 5.3.1.28
   Sedoheptulose 7-phosphate => D-Glycero-D-manno-heptose 7-phosphate  (cytosol)
   Genes: lpcA

5. D-glycero-D-manno-heptose 7-phosphate kinase (GMHEPK)
   ATP C10H12N5O13P3 + D-Glycero-D-manno-heptose 7-phosphate => ADP C10H12N5O10P2 + D-Glycero-D-manno-heptose 1,7-bisphosphate + H+  (cytosol)
   Genes: ygiE

6. D-glycero-D-manno-heptose 1,7-bisphosphate phosphatase (GMHEPPA)
   D-Glycero-D-manno-heptose 1,7-bisphosphate + H2O => D-Glycero-D-manno-heptose 1-phosphate + Phosphate  (cytosol)
   Genes: gmhB

7. D-glycero-D-manno-hepose 1-phosphate adenyltransferase (GMHEPAT), EC 2.7.7.70
   ATP C10H12N5O13P3 + D-Glycero-D-manno-heptose 1-phosphate + H+ => ADP-D-glycero-D-manno-heptose + Diphosphate  (cytosol)
   Genes: ygiE

8. ADP-D-glycero-D-manno-heptose epimerase (AGMHE), EC 5.1.3.20
   ADP-D-glycero-D-manno-heptose => ADP-L-glycero-D-manno-heptose  (cytosol)
   Genes: hldD

9. UDP-L-Ara4N formyltransferase (ULA4NFT), EC 2.1.2.13
   10-Formyltetrahydrofolate + Uridine 5''-diphospho-{beta}-4-deoxy-4-amino-L-arabinose => H+ + 5,6,7,8-Tetrahydrofolate + Uridine 5''-diphospho-{beta}-4-deoxy-4-formamido-L-arabinose  (cytosol)
   Genes: yfbG Closed in the default model.

10. Undecaprenyl phosphate-L-Ara4FN transferase (UPLA4FNT)
   Undecaprenyl phosphate + Uridine 5''-diphospho-{beta}-4-deoxy-4-formamido-L-arabinose => Undecaprenyl phosphate-4-amino-4-formyl-L-arabinose + UDP C9H11N2O12P2  (cytosol)
   Genes: yfbF Closed in the default model.

11. UDP-N-acetylglucosamine acyltransferase (UAGAAT), EC 2.3.1.129
   (R)-3-Hydroxytetradecanoyl-[acyl-carrier protein] + UDP-N-acetyl-D-glucosamine => Acyl carrier protein + UDP-3-O-(3-hydroxytetradecanoyl)-N-acetylglucosamine  (cytosol)
   Genes: lpxA

12. UDP-3-O-acetylglucosamine deacetylase (UHGADA), EC 3.5.1.108
   H2O + UDP-3-O-(3-hydroxytetradecanoyl)-N-acetylglucosamine => Acetate + UDP-3-O-(3-hydroxytetradecanoyl)-D-glucosamine  (cytosol)
   Genes: lpxC

13. UDP-3-O-(3-hydroxymyristoyl)glucosamine acyltransferase (U23GAAT), EC 2.3.1.191
   (R)-3-Hydroxytetradecanoyl-[acyl-carrier protein] + UDP-3-O-(3-hydroxytetradecanoyl)-D-glucosamine => Acyl carrier protein + H+ + UDP-2,3-bis(3-hydroxytetradecanoyl)glucosamine  (cytosol)
   Genes: lpxD

14. Lipid A disaccaride synthase (LPADSS), EC 2.4.1.182
   2,3-Bis(3-hydroxytetradecanoyl)-beta-D-glucosaminyl 1-phosphate + UDP-2,3-bis(3-hydroxytetradecanoyl)glucosamine => H+ + Lipid A Disaccharide + UDP C9H11N2O12P2  (cytosol)
   Genes: lpxB

15. Tetraacyldisaccharide 4'kinase (TDSK), EC 2.7.1.130
   ATP C10H12N5O13P3 + Lipid A Disaccharide => ADP C10H12N5O10P2 + H+ + 2,3,2'3'-Tetrakis(beta-hydroxymyristoyl)-D-glucosaminyl-1,6-beta-D-glucosamine 1,4'-bisphosphate  (cytosol)
   Genes: lpxK

16. UDP-sugar hydrolase (USHD), EC 3.6.1.54
   H2O + UDP-2,3-bis(3-hydroxytetradecanoyl)glucosamine => 2 H+ + 2,3-Bis(3-hydroxytetradecanoyl)-beta-D-glucosaminyl 1-phosphate + UMP C9H11N2O9P  (cytosol)
   Genes: ybbF